One subsystem of AGORA2 Enterococcus faecalis TX0855, a genome-scale metabolic model of Enterococcus faecalis TX0855, version 2.01: 5 reactions and 12 genes.

1. CDP-3,6-dideoxy-D-glucose 2-epimerase
   CDP-3,6-dideoxy-D-glucose ⇌ CDP-3,6-dideoxy-D-mannose  (cytosol)
   Genes: HMPREF9514_RS10495 or WP_002385282.1

2. Glucose-1-Phosphate Thymidylyltransferase, EC 2.7.7.24
   dTTP + D-Glucose 1-phosphate + H+ → dTDP-glucose(2-) + Diphosphate  (cytosol)
   Genes: WP_002364387.1 or HMPREF9514_RS09065

3. DTDPglucose 4, 6-Dehydratase, EC 4.2.1.46
   dTDP-glucose(2-) → dTDP-4-dehydro-6-deoxy-alpha-D-glucose(2-) + H2O  (cytosol)
   Genes: WP_002359895.1 or HMPREF9514_RS09055

4. ADP:D-ribose-5-phosphate adenylyltransferase
   ADP + H+ + alpha-D-Ribose 5-phosphate ⇌ ADPribose + phosphate  (cytosol)
   Genes: HMPREF9514_RS16135 or WP_002364272.1 or HMPREF9514_RS10640 or WP_002360556.1

5. ATP:D-ribose-5-phosphate 1-phosphotransferase
   ATP + alpha-D-Ribose 5-phosphate ⇌ ADP + H+ + D-Ribose 1,5-bisphosphate  (cytosol)
   Genes: WP_002356618.1 or HMPREF9514_RS05430

Subsystem: Nucleotide sugar metabolism